Microbial metabolism in diverse environments - Mycobacterium tuberculosis variant bovis BCG Tokyo 172 (part 1 of 2)
KEGG pathway mbt01120
Organism: Mycobacterium tuberculosis variant bovis BCG Tokyo 172 (Prokaryotes > Bacteria > Actinomycetota > Mycobacterium)
Genes are placed on KEGG's reference pathway by orthology. The organism may not use every step.
Class: Pathway map

Pentose phosphate pathway (Pentose phosphate cycle) (module M00004, complete in this genome):
Step 1: beta-D-Glucose 6-phosphate <=> D-Glucono-1,5-lactone 6-phosphate. beta-D-Glucose 6-phosphate + NADP+ <=> D-Glucono-1,5-lactone 6-phosphate + NADPH + H+ (R02736, EC 1.1.1.363, 1.1.1.49). Catalysed by glucose-6-phosphate 1-dehydrogenase: zwf1 (JTY_1155), zwf2 (JTY_1483). Alternatively: beta-D-Glucose 6-phosphate + NAD+ <=> D-Glucono-1,5-lactone 6-phosphate + NADH + H+ (R10907, EC 1.1.1.363). Catalysed by glucose-6-phosphate 1-dehydrogenase: zwf1, zwf2.
Step 2: D-Glucono-1,5-lactone 6-phosphate <=> 6-Phospho-D-gluconate. D-Glucono-1,5-lactone 6-phosphate + H2O <=> 6-Phospho-D-gluconate (R02035, EC 3.1.1.31). Catalysed by 6-phosphogluconolactonase: devB (JTY_1481).
Step 3: 6-Phospho-D-gluconate <=> D-Ribulose 5-phosphate. 6-Phospho-D-gluconate + NADP+ <=> D-Ribulose 5-phosphate + CO2 + NADPH + H+ (R01528, EC 1.1.1.44). Catalysed by 6-phosphogluconate dehydrogenase: gnd2 (JTY_1156), gnd1 (JTY_1864). Alternatively: 6-Phospho-D-gluconate + NAD+ <=> D-Ribulose 5-phosphate + CO2 + NADH + H+ (R10221, EC 1.1.1.343). Catalysed by 6-phosphogluconate dehydrogenase: gnd2, gnd1.
Step 4: D-Ribulose 5-phosphate <=> D-Xylulose 5-phosphate (R01529, EC 5.1.3.1). Catalysed by ribulose-phosphate 3-epimerase: rpe (JTY_1444).
Step 5: From the product of step 3: D-Ribulose 5-phosphate <=> D-Ribose 5-phosphate. D-Ribose 5-phosphate <=> D-Ribulose 5-phosphate (R01056, EC 5.3.1.6). Catalysed by ribose 5-phosphate isomerase B: rpiB (JTY_2479).
Step 6: D-Ribose 5-phosphate + D-Xylulose 5-phosphate <=> Sedoheptulose 7-phosphate + D-Glyceraldehyde 3-phosphate. Sedoheptulose 7-phosphate + D-Glyceraldehyde 3-phosphate <=> D-Ribose 5-phosphate + D-Xylulose 5-phosphate (R01641, EC 2.2.1.1). Catalysed by transketolase: tkt (JTY_1485).
Step 7: Sedoheptulose 7-phosphate + D-Glyceraldehyde 3-phosphate <=> D-Erythrose 4-phosphate + D-Fructose 6-phosphate (R08575, EC 2.2.1.2). Catalysed by transaldolase: tal (JTY_1484).
Step 8: D-Erythrose 4-phosphate + D-Xylulose 5-phosphate <=> D-Fructose 6-phosphate + D-Glyceraldehyde 3-phosphate. D-Fructose 6-phosphate + D-Glyceraldehyde 3-phosphate <=> D-Erythrose 4-phosphate + D-Xylulose 5-phosphate (R01067, EC 2.2.1.1). Catalysed by transketolase: tkt.
Step 9: D-Fructose 6-phosphate <=> alpha-D-Glucose 6-phosphate. alpha-D-Glucose 6-phosphate <=> D-Fructose 6-phosphate (R13199, EC 5.3.1.9). Catalysed by glucose-6-phosphate isomerase: pgi (JTY_0970).
Step 10: alpha-D-Glucose 6-phosphate <=> beta-D-Glucose 6-phosphate (R02739, EC 5.3.1.9). Catalysed by glucose-6-phosphate isomerase: pgi.

Methylcitrate cycle (module M00982, complete in this genome):
Step 1: Oxaloacetate + Propanoyl-CoA <=> 2-Methylcitrate. 2-Methylcitrate + CoA <=> Propanoyl-CoA + Oxaloacetate + H2O (R00931, EC 2.3.3.5). Catalysed by 2-methylcitrate synthase: gltA1 (JTY_1165).
Step 2: 2-Methylcitrate <=> 2-Methyl-trans-aconitate. Reaction R11263. No gene is listed for this step.
Step 3: 2-Methyl-trans-aconitate <=> (Z)-But-2-ene-1,2,3-tricarboxylate. Reaction R11264. No gene is listed for this step.
* Alternative to steps 2-3: 2-Methylcitrate <=> (Z)-But-2-ene-1,2,3-tricarboxylate. 2-Methylcitrate <=> (Z)-But-2-ene-1,2,3-tricarboxylate + H2O (R04424, EC 4.2.1.79). Catalysed by 2-methylcitrate dehydratase: JTY_1164.
Step 4: (Z)-But-2-ene-1,2,3-tricarboxylate <=> (2S,3R)-3-Hydroxybutane-1,2,3-tricarboxylate. (2S,3R)-3-Hydroxybutane-1,2,3-tricarboxylate <=> (Z)-But-2-ene-1,2,3-tricarboxylate + H2O (R04425, EC 4.2.1.99). Catalysed by aconitate hydratase A / 2-methylisocitrate dehydratase: acn (JTY_1512).
Step 5: (2S,3R)-3-Hydroxybutane-1,2,3-tricarboxylate <=> Succinate. (2S,3R)-3-Hydroxybutane-1,2,3-tricarboxylate <=> Pyruvate + Succinate (R00409, EC 4.1.3.30). Catalysed by isocitrate/methylisocitrate lyase: icl (JTY_0477), aceA (JTY_1938).
Step 6: Succinate <=> Fumarate. Quinone + Succinate <=> Hydroquinone + Fumarate (R02164, EC 1.3.5.1). Catalysed by succinate dehydrogenase flavoprotein subunit: sdhA (JTY_0255), sdhA (JTY_3384); succinate dehydrogenase iron-sulfur subunit: JTY_0254, sdhB (JTY_3385); succinate dehydrogenase cytochrome b subunit: sdhC_1 (JTY_3342), sdhC_2 (JTY_3362), sdhC_3 (JTY_3382); succinate dehydrogenase membrane anchor subunit: sdhD_1 (JTY_3343), sdhD_2 (JTY_3363), sdhD_3 (JTY_3383); succinate dehydrogenase flavoprotein subunit: frdA (JTY_1578); succinate dehydrogenase iron-sulfur subunit: frdB (JTY_1579); succinate dehydrogenase subunit C: frdC (JTY_1580); succinate dehydrogenase subunit D: frdD (JTY_1581).
Step 7: Fumarate <=> (S)-Malate. (S)-Malate <=> Fumarate + H2O (R01082, EC 4.2.1.2). Catalysed by fumarate hydratase, class II: fumC (JTY_1131).
Step 8: (S)-Malate <=> Oxaloacetate. (S)-Malate + NAD+ <=> Oxaloacetate + NADH + H+ (R00342, EC 1.1.1.37). Catalysed by malate dehydrogenase: mdh (JTY_1275). Alternatively: (S)-Malate + Quinone <=> Oxaloacetate + Hydroquinone (R00361, EC 1.1.5.4). Catalysed by malate dehydrogenase (quinone): mqo (JTY_2867).

Assimilatory sulfate reduction, sulfate => H2S (module M00176, complete in this genome):
Step 1: Sulfate <=> Adenylyl sulfate. ATP + Sulfate <=> Diphosphate + Adenylyl sulfate (R00529, EC 2.7.7.4). Catalysed by bifunctional enzyme CysN/CysC: cysN (JTY_1320); sulfate adenylyltransferase subunit 2: cysD (JTY_1319).
Step 2: Adenylyl sulfate <=> 3'-Phosphoadenylyl sulfate. ATP + Adenylyl sulfate <=> ADP + 3'-Phosphoadenylyl sulfate (R00509, EC 2.7.1.25). Catalysed by bifunctional enzyme CysN/CysC: cysN.
Step 3: 3'-Phosphoadenylyl sulfate <=> Sulfite. Thioredoxin + 3'-Phosphoadenylyl sulfate <=> Thioredoxin disulfide + Sulfite + Adenosine 3',5'-bisphosphate (R02021, EC 1.8.4.8). Catalysed by phosphoadenosine phosphosulfate reductase: cysH (JTY_2400).
Step 4: Sulfite <=> Hydrogen sulfide. Hydrogen sulfide + 6 Oxidized ferredoxin + 3 H2O <=> Sulfite + 6 Reduced ferredoxin + 6 H+ (R00859, EC 1.8.7.1). Catalysed by sulfite reductase (ferredoxin): nirA (JTY_2399).

Dissimilatory nitrate reduction, nitrate => ammonia (module M00530, complete in this genome):
Step 1: Nitrate <=> Nitrite. Nitrite + Acceptor + H2O <=> Nitrate + Reduced acceptor (R00798, EC 1.7.99.-). Catalysed by nitrate reductase / nitrite oxidoreductase, alpha subunit: narG (JTY_1196), narX (JTY_1750); nitrate reductase / nitrite oxidoreductase, beta subunit: narH (JTY_1197); nitrate reductase gamma subunit: narI (JTY_1199). Alternatively: Nitrate + Hydroquinone <=> Nitrite + Quinone + H2O (R09497, EC 1.7.5.1). Catalysed by nitrate reductase / nitrite oxidoreductase, alpha subunit: narG, narX; nitrate reductase / nitrite oxidoreductase, beta subunit: narH; nitrate reductase gamma subunit: narI.
Step 2: Nitrite <=> Ammonia. Ammonia + 3 NAD+ + 2 H2O <=> Nitrite + 3 NADH + 3 H+ (R00787, EC 1.7.1.15). Catalysed by nitrite reductase (NADH) large subunit: nirB (JTY_0259); nitrite reductase (NADH) small subunit: nirD (JTY_0260).

Phosphate acetyltransferase-acetate kinase pathway, acetyl-CoA => acetate (module M00579, complete in this genome):
Step 1: Acetyl-CoA <=> Acetyl phosphate. Acetyl-CoA + Orthophosphate <=> CoA + Acetyl phosphate (R00230, EC 2.3.1.8). Catalysed by phosphate acetyltransferase: pta (JTY_0417).
Step 2: Acetyl phosphate <=> Acetate. ATP + Acetate <=> ADP + Acetyl phosphate (R00315, EC 2.7.2.1). Catalysed by acetate kinase: ackA (JTY_0418).

Reductive citrate cycle (Arnon-Buchanan cycle) (module M00173, partly present):
Step 1: Acetyl-CoA <=> Pyruvate. 2 Reduced ferredoxin + Acetyl-CoA + CO2 + 2 H+ <=> 2 Oxidized ferredoxin + Pyruvate + CoA (R01196, EC 1.2.7.11). Catalysed by 2-oxoglutarate/2-oxoacid ferredoxin oxidoreductase subunit alpha: JTY_2469; 2-oxoglutarate/2-oxoacid ferredoxin oxidoreductase subunit beta: JTY_2468.
Step 2: Pyruvate <=> Phosphoenolpyruvate. ATP + Pyruvate + Orthophosphate <=> AMP + Phosphoenolpyruvate + Diphosphate (R00206, EC 2.7.9.1). Catalysed by pyruvate, orthophosphate dikinase: ppdK (JTY_1161).
Step 3: Phosphoenolpyruvate <=> Oxaloacetate. Reaction R00345. No gene is listed for this step.
* Alternative to steps 2-3: Pyruvate <=> Oxaloacetate. ATP + Pyruvate + HCO3- <=> ADP + Orthophosphate + Oxaloacetate (R00344, EC 6.4.1.1). Catalysed by pyruvate carboxylase: pca (JTY_2983).
Step 4: Oxaloacetate <=> (S)-Malate. Reaction R00342 (mdh), as in step 8 of module M00982.
Step 5: (S)-Malate <=> Fumarate. Reaction R01082 (fumC), as in step 7 of module M00982.
Step 6: Fumarate <=> Succinate. Reaction R02164 (sdhA, JTY_0254, sdhB, sdhC_1, sdhC_2, sdhC_3, sdhD_1, sdhD_2, sdhD_3, frdA, frdB, frdC, frdD), as in step 6 of module M00982.
Step 7: Succinate <=> Succinyl-CoA. ATP + Succinate + CoA <=> ADP + Orthophosphate + Succinyl-CoA (R00405, EC 6.2.1.5). Catalysed by succinyl-CoA synthetase alpha subunit: sucD (JTY_0976); succinyl-CoA synthetase beta subunit: sucC (JTY_0975).
Step 8: Succinyl-CoA <=> 2-Oxoglutarate. 2 Reduced ferredoxin + Succinyl-CoA + CO2 + 2 H+ <=> 2 Oxidized ferredoxin + 2-Oxoglutarate + CoA (R01197, EC 1.2.7.11, 1.2.7.3). Catalysed by 2-oxoglutarate/2-oxoacid ferredoxin oxidoreductase subunit alpha: JTY_2469; 2-oxoglutarate/2-oxoacid ferredoxin oxidoreductase subunit beta: JTY_2468.
Step 9: 2-Oxoglutarate <=> Isocitrate. Isocitrate + NADP+ <=> 2-Oxoglutarate + CO2 + NADPH + H+ (R00267, EC 1.1.1.42). Catalysed by isocitrate dehydrogenase: icd2 (JTY_0068), icd1 (JTY_3409).
Step 10: Isocitrate <=> cis-Aconitate. Isocitrate <=> cis-Aconitate + H2O (R01900, EC 4.2.1.3). Catalysed by aconitate hydratase A / 2-methylisocitrate dehydratase: acn.
Step 11: cis-Aconitate <=> Citrate. Citrate <=> cis-Aconitate + H2O (R01325, EC 4.2.1.3). Catalysed by aconitate hydratase A / 2-methylisocitrate dehydratase: acn.
Step 12: Citrate <=> (3S)-Citryl-CoA. Reaction R01322. No gene is listed for this step.
Step 13: (3S)-Citryl-CoA <=> Oxaloacetate + Acetyl-CoA. Reaction R00354. No gene is listed for this step.

Reductive pentose phosphate cycle (Calvin cycle) (module M00165, partly present):
Step 1: CO2 + D-Ribulose 1,5-bisphosphate <=> 3-Phospho-D-glycerate. Reaction R00024. No gene is listed for this step.
Step 2: 3-Phospho-D-glycerate <=> 3-Phospho-D-glyceroyl phosphate. ATP + 3-Phospho-D-glycerate <=> ADP + 3-Phospho-D-glyceroyl phosphate (R01512, EC 2.7.2.3). Catalysed by phosphoglycerate kinase: pgk (JTY_1473).
Step 3: 3-Phospho-D-glyceroyl phosphate <=> D-Glyceraldehyde 3-phosphate. D-Glyceraldehyde 3-phosphate + Orthophosphate + NAD+ <=> 3-Phospho-D-glyceroyl phosphate + NADH + H+ (R01061, EC 1.2.1.12). Catalysed by glyceraldehyde 3-phosphate dehydrogenase (phosphorylating): gap (JTY_1472).
Step 4: D-Glyceraldehyde 3-phosphate <=> Glycerone phosphate (R01015, EC 5.3.1.1). Catalysed by triosephosphate isomerase (TIM): tpiA (JTY_1474).
Step 5: D-Glyceraldehyde 3-phosphate + Glycerone phosphate <=> D-Fructose 1,6-bisphosphate. D-Fructose 1,6-bisphosphate <=> Glycerone phosphate + D-Glyceraldehyde 3-phosphate (R01068, EC 4.1.2.13). Catalysed by fructose-bisphosphate aldolase, class II: fba (JTY_0371).
Step 6: D-Fructose 1,6-bisphosphate <=> D-Fructose 6-phosphate. D-Fructose 1,6-bisphosphate + H2O <=> D-Fructose 6-phosphate + Orthophosphate (R00762, EC 3.1.3.11). Catalysed by fructose-1,6-bisphosphatase II: glpX (JTY_1132); fructose-bisphosphatase: gpm2_1 (JTY_3236).
Step 7: D-Fructose 6-phosphate + D-Glyceraldehyde 3-phosphate <=> D-Erythrose 4-phosphate + D-Xylulose 5-phosphate. Reaction R01067 (tkt), as in step 8 of module M00004.
Step 8: D-Erythrose 4-phosphate + Glycerone phosphate <=> Sedoheptulose 1,7-bisphosphate. Sedoheptulose 1,7-bisphosphate <=> Glycerone phosphate + D-Erythrose 4-phosphate (R01829, EC 4.1.2.13). Catalysed by fructose-bisphosphate aldolase, class II: fba.
Step 9: From the product of step 7: D-Erythrose 4-phosphate + D-Fructose 6-phosphate <=> Sedoheptulose 7-phosphate + D-Glyceraldehyde 3-phosphate. Reaction R08575 (tal), as in step 7 of module M00004.
Step 10: From the product of step 8: Sedoheptulose 1,7-bisphosphate <=> Sedoheptulose 7-phosphate. Reaction R01845. No gene is listed for this step.
Step 11: Sedoheptulose 7-phosphate + D-Glyceraldehyde 3-phosphate <=> D-Ribose 5-phosphate + D-Xylulose 5-phosphate. Reaction R01641 (tkt), as in step 6 of module M00004.
Step 12: D-Ribose 5-phosphate <=> D-Ribulose 5-phosphate. Reaction R01056 (rpiB), as in step 5 of module M00004.
Step 13: From the product of step 11: D-Xylulose 5-phosphate <=> D-Ribulose 5-phosphate. Reaction R01529 (rpe), as in step 4 of module M00004.
Step 14: D-Ribulose 5-phosphate <=> D-Ribulose 1,5-bisphosphate. Reaction R01523. No gene is listed for this step.

F420 biosynthesis, archaea (module M00378, partly present):
Step 1: 5-Amino-6-(1-D-ribitylamino)uracil <=> 5-Amino-5-(4-hydroxybenzyl)-6-(D-ribitylimino)-5,6-dihydrouracil. 5-Amino-6-(1-D-ribitylamino)uracil + L-Tyrosine + S-Adenosyl-L-methionine <=> 5-Amino-5-(4-hydroxybenzyl)-6-(D-ribitylimino)-5,6-dihydrouracil + Iminoglycine + L-Methionine + 5'-Deoxyadenosine (R12161, EC 2.5.1.147). Catalysed by FO synthase: fbiC (JTY_1209).
Step 2: 5-Amino-5-(4-hydroxybenzyl)-6-(D-ribitylimino)-5,6-dihydrouracil <=> 7,8-Didemethyl-8-hydroxy-5-deazariboflavin. 5-Amino-5-(4-hydroxybenzyl)-6-(D-ribitylimino)-5,6-dihydrouracil + S-Adenosyl-L-methionine <=> 7,8-Didemethyl-8-hydroxy-5-deazariboflavin + Ammonia + L-Methionine + 5'-Deoxyadenosine (R12162, EC 4.3.1.32). Catalysed by FO synthase: fbiC.
Step 3: New starting compound: (2S)-2-Phospholactate <=> (2S)-Lactyl-2-diphospho-5'-guanosine. (2S)-2-Phospholactate + GTP <=> (2S)-Lactyl-2-diphospho-5'-guanosine + Diphosphate (R09397, EC 2.7.7.68). Catalysed by 2-phospho-L-lactate/phosphoenolpyruvate guanylyltransferase: JTY_2999.
Step 4: (2S)-Lactyl-2-diphospho-5'-guanosine + 7,8-Didemethyl-8-hydroxy-5-deazariboflavin <=> Coenzyme F420-0. 7,8-Didemethyl-8-hydroxy-5-deazariboflavin + (2S)-Lactyl-2-diphospho-5'-guanosine <=> Coenzyme F420-0 + GMP (R09398, EC 2.7.8.28). Catalysed by LPPG:FO 2-phospho-L-lactate transferase: fbiA (JTY_3286).
Step 5: Coenzyme F420-0 <=> Coenzyme F420-1. Coenzyme F420-0 + GTP + L-Glutamate <=> Coenzyme F420-1 + GDP + Orthophosphate (R09399, EC 6.3.2.31). Catalysed by dehydro coenzyme F420 reductase / coenzyme F420-0:L-glutamate ligase / coenzyme F420-1:gamma-L-glutamate ligase: fbiB (JTY_3287).
Step 6: Coenzyme F420-1 <=> Coenzyme F420. Coenzyme F420-1 + GTP + L-Glutamate <=> Coenzyme F420 + GDP + Orthophosphate (R09400, EC 6.3.2.34). Catalysed by dehydro coenzyme F420 reductase / coenzyme F420-0:L-glutamate ligase / coenzyme F420-1:gamma-L-glutamate ligase: fbiB.

Further reactions:
* Acetyl-CoA <=> Malonyl-CoA. ATP + Acetyl-CoA + HCO3- <=> ADP + Orthophosphate + Malonyl-CoA (R00742, EC 6.4.1.2). Catalysed by acetyl-CoA carboxylase biotin carboxyl carrier protein: TB7.3_1 (JTY_3243); acetyl-CoA/propionyl-CoA/long-chain acyl-CoA carboxylase, biotin carboxylase, biotin carboxyl carrier protein: accA3 (JTY_3310); acetyl-CoA/propionyl-CoA carboxylase carboxyl transferase subunit: accD6 (JTY_2258).
* 3-Hydroxypropionyl-CoA <=> Propenoyl-CoA. 3-Hydroxypropionyl-CoA <=> Propenoyl-CoA + H2O (R03045, EC 4.2.1.17). Catalysed by enoyl-CoA hydratase: echA8 (JTY_1101), echA12 (JTY_1508), echA14 (JTY_2498), echA17 (JTY_3058); 3-hydroxyacyl-CoA dehydrogenase / enoyl-CoA hydratase / 3-hydroxybutyryl-CoA epimerase: fadB (JTY_0882).
* Propanoyl-CoA <=> (S)-Methylmalonyl-CoA. ATP + Propanoyl-CoA + HCO3- <=> ADP + Orthophosphate + (S)-Methylmalonyl-CoA (R01859, EC 6.4.1.3). Catalysed by acetyl-CoA/propionyl-CoA/long-chain acyl-CoA carboxylase, biotin carboxylase, biotin carboxyl carrier protein: accA3; acetyl-CoA/propionyl-CoA carboxylase carboxyl transferase subunit: accD6; propionyl-CoA/long-chain acyl-CoA carboxylase carboxyl transferase subunit: accD5 (JTY_3305); acyl-CoA carboxylase epsilon subunit: JTY_3306.
* (S)-Methylmalonyl-CoA <=> (R)-Methylmalonyl-CoA. (R)-Methylmalonyl-CoA <=> (S)-Methylmalonyl-CoA (R02765, EC 5.1.99.1). Catalysed by methylmalonyl-CoA/ethylmalonyl-CoA epimerase: JTY_1358.
* (R)-Methylmalonyl-CoA <=> Succinyl-CoA (R00833, EC 5.4.99.2). Catalysed by methylmalonyl-CoA mutase: mutA (JTY_1530), mutB (JTY_1531).
* Crotonoyl-CoA <=> (S)-3-Hydroxybutanoyl-CoA. (S)-3-Hydroxybutanoyl-CoA <=> Crotonoyl-CoA + H2O (R03026, EC 4.2.1.17). Catalysed by enoyl-CoA hydratase: echA8, echA12, echA14, echA17; 3-hydroxyacyl-CoA dehydrogenase / enoyl-CoA hydratase / 3-hydroxybutyryl-CoA epimerase: fadB.
* (S)-3-Hydroxybutanoyl-CoA <=> Acetoacetyl-CoA. (S)-3-Hydroxybutanoyl-CoA + NAD+ <=> Acetoacetyl-CoA + NADH + H+ (R01975, EC 1.1.1.35). Catalysed by 3-hydroxyacyl-CoA dehydrogenase / enoyl-CoA hydratase / 3-hydroxybutyryl-CoA epimerase: fadB.
* Acetoacetyl-CoA <=> Acetyl-CoA. 2 Acetyl-CoA <=> CoA + Acetoacetyl-CoA (R00238, EC 2.3.1.16, 2.3.1.9). Catalysed by acetyl-CoA C-acetyltransferase: fadA2 (JTY_0250), fadA (JTY_0881), JTY_0936, fadA3 (JTY_1105), fadA4 (JTY_1359), JTY_1887, JTY_3588; acetyl-CoA acyltransferase: ltp1 (JTY_2802), fadA5 (JTY_3611), fadA6 (JTY_3621).
* 2-Hydroxy-2,4-pentadienoate <=> 4-Hydroxy-2-oxopentanoate. 2-Hydroxy-2,4-pentadienoate + H2O <=> 4-Hydroxy-2-oxopentanoate (R02601, EC 4.2.1.80). Catalysed by 2-keto-4-pentenoate hydratase: JTY_3601.
* 4-Hydroxy-2-oxopentanoate <=> Pyruvate + Acetaldehyde. Acetaldehyde + Pyruvate <=> 4-Hydroxy-2-oxopentanoate (R00750, EC 4.1.3.39). Catalysed by 4-hydroxy 2-oxovalerate aldolase: mhpE (JTY_3534), JTY_3599.
* Acetaldehyde <=> Acetyl-CoA. Acetaldehyde + CoA + NAD+ <=> Acetyl-CoA + NADH + H+ (R00228, EC 1.2.1.10). Catalysed by acetaldehyde dehydrogenase: JTY_3600.
* (2S)-Ethylmalonyl-CoA <=> (2R)-Ethylmalonyl-CoA (R09979, EC 5.1.99.1). Catalysed by methylmalonyl-CoA/ethylmalonyl-CoA epimerase: JTY_1358.
* Oxaloacetate + Acetyl-CoA <=> Citrate. Citrate + CoA <=> Acetyl-CoA + H2O + Oxaloacetate (R00351, EC 2.3.3.1, 2.3.3.5). Catalysed by citrate synthase: citA (JTY_0911), gltA (JTY_0918); 2-methylcitrate synthase: gltA1.
* Isocitrate <=> Oxalosuccinate. Isocitrate + NADP+ <=> Oxalosuccinate + NADPH + H+ (R01899, EC 1.1.1.42). Catalysed by isocitrate dehydrogenase: icd2, icd1.
* Oxalosuccinate <=> 2-Oxoglutarate. Oxalosuccinate <=> 2-Oxoglutarate + CO2 (R00268, EC 1.1.1.42). Catalysed by isocitrate dehydrogenase: icd2, icd1.
* 2-Oxoglutarate <=> L-Glutamate. L-Glutamate + NADP+ + H2O <=> 2-Oxoglutarate + Ammonia + NADPH + H+ (R00248, EC 1.4.1.13). Catalysed by glutamate synthase (NADPH) large chain: gltB (JTY_3924); glutamate synthase (NADPH) small chain: gltD (JTY_3923).
* 5-Aminopentanoate <=> 5-Oxopentanoate. 5-Aminopentanoate + 2-Oxoglutarate <=> 5-Oxopentanoate + L-Glutamate (R02274, EC 2.6.1.48). Catalysed by 4-aminobutyrate aminotransferase / (S)-3-amino-2-methylpropionate transaminase / 5-aminovalerate transaminase: gabT (JTY_2606).
* 5-Oxopentanoate <=> Glutarate. 5-Oxopentanoate + NAD+ + H2O <=> Glutarate + NADH + H+ (R02401, EC 1.2.1.20). Catalysed by succinate-semialdehyde dehydrogenase / glutarate-semialdehyde dehydrogenase: gabD1 (JTY_0240), gabD2 (JTY_1745).
* Glutaryl-CoA <=> Crotonoyl-CoA. Glutaryl-CoA + Electron-transferring flavoprotein <=> Crotonoyl-CoA + Reduced electron-transferring flavoprotein + CO2 (R02488, EC 1.3.8.6). Catalysed by glutaryl-CoA dehydrogenase: fadE7 (JTY_0407).
* L-2-Aminoadipate 6-semialdehyde <=> L-2-Aminoadipate (R13037). Catalysed by L-aminoadipate-semialdehyde dehydrogenase: pcd (JTY_3318).
* Glycine <=> L-Serine. 5,10-Methylenetetrahydrofolate + Glycine + H2O <=> Tetrahydrofolate + L-Serine (R00945, EC 2.1.2.1). Catalysed by glycine hydroxymethyltransferase: glyA2 (JTY_0072), glyA (JTY_1126).
* D-Glycerate <=> 2-Phospho-D-glycerate. D-Glycerate + ATP <=> 2-Phospho-D-glycerate + ADP (R08572, EC 2.7.1.165). Catalysed by glycerate 2-kinase: JTY_2215.
* 2-Phospho-D-glycerate <=> Phosphoenolpyruvate. 2-Phospho-D-glycerate <=> Phosphoenolpyruvate + H2O (R00658, EC 4.2.1.11). Catalysed by enolase 1/2/3: eno (JTY_1052).
* trans-Cinnamate <=> cis-3-(3-Carboxyethenyl)-3,5-cyclohexadiene-1,2-diol. trans-Cinnamate + Oxygen + NADH + H+ <=> cis-3-(3-Carboxyethenyl)-3,5-cyclohexadiene-1,2-diol + NAD+ (R06783, EC 1.14.12.19). Catalysed by 3-phenylpropionate/trans-cinnamate dioxygenase ferredoxin reductase component: JTY_1889.
* 5-Carboxy-2-pentenoyl-CoA <=> (3S)-3-Hydroxyadipyl-CoA. 5-Carboxy-2-pentenoyl-CoA + H2O <=> (3S)-3-Hydroxyadipyl-CoA (R06942, EC 4.2.1.17). Catalysed by enoyl-CoA hydratase: echA8, echA12, echA14, echA17; 3-hydroxyacyl-CoA dehydrogenase / enoyl-CoA hydratase / 3-hydroxybutyryl-CoA epimerase: fadB.
* (3S)-3-Hydroxyadipyl-CoA <=> 3-Oxoadipyl-CoA. (3S)-3-Hydroxyadipyl-CoA + NAD+ <=> 3-Oxoadipyl-CoA + NADH + H+ (R06941, EC 1.1.1.157, 1.1.1.35). Catalysed by 3-hydroxybutyryl-CoA dehydrogenase: fadB2 (JTY_0478), fadB3 (JTY_1729); 3-hydroxyacyl-CoA dehydrogenase / enoyl-CoA hydratase / 3-hydroxybutyryl-CoA epimerase: fadB.
* 3-Oxoadipyl-CoA <=> Succinyl-CoA. Succinyl-CoA + Acetyl-CoA <=> CoA + 3-Oxoadipyl-CoA (R00829, EC 2.3.1.16). Catalysed by acetyl-CoA acyltransferase: ltp1, fadA5, fadA6.
* 10-Formyltetrahydrofolate <=> 5,10-Methenyltetrahydrofolate. 5,10-Methenyltetrahydrofolate + H2O <=> 10-Formyltetrahydrofolate + H+ (R01655, EC 3.5.4.9). Catalysed by methylenetetrahydrofolate dehydrogenase (NADP+) / methenyltetrahydrofolate cyclohydrolase: folD (JTY_3428).
* 5,10-Methenyltetrahydrofolate <=> 5,10-Methylenetetrahydrofolate. 5,10-Methylenetetrahydrofolate + NADP+ <=> 5,10-Methenyltetrahydrofolate + NADPH (R01220, EC 1.5.1.5). Catalysed by methylenetetrahydrofolate dehydrogenase (NADP+) / methenyltetrahydrofolate cyclohydrolase: folD.
* (2R)-3-Sulfolactate <=> 3-Sulfopyruvate. (2R)-3-Sulfolactate + NAD+ <=> 3-Sulfopyruvate + NADH + H+ (R07136, EC 1.1.1.37). Catalysed by malate dehydrogenase: mdh.
* L-Aspartate <=> 4-Phospho-L-aspartate. ATP + L-Aspartate <=> ADP + 4-Phospho-L-aspartate (R00480, EC 2.7.2.4). Catalysed by aspartate kinase: ask (JTY_3771).
* 4-Phospho-L-aspartate <=> L-Aspartate 4-semialdehyde. L-Aspartate 4-semialdehyde + Orthophosphate + NADP+ <=> 4-Phospho-L-aspartate + NADPH + H+ (R02291, EC 1.2.1.11). Catalysed by aspartate-semialdehyde dehydrogenase: asd (JTY_3770).
* 3-Oxopropanoate <=> Acetyl-CoA. 3-Oxopropanoate + CoA + NAD+ <=> Acetyl-CoA + CO2 + NADH + H+ (R00705, EC 1.2.1.18, 1.2.1.27). Catalysed by malonate-semialdehyde dehydrogenase (acetylating) / methylmalonate-semialdehyde dehydrogenase: mmsA (JTY_0774).
* 3-Oxopropanoate <=> Acetyl-CoA. 3-Oxopropanoate + CoA + NADP+ <=> Acetyl-CoA + CO2 + NADPH + H+ (R00706, EC 1.2.1.18). Catalysed by malonate-semialdehyde dehydrogenase (acetylating) / methylmalonate-semialdehyde dehydrogenase: mmsA.
* D-Fructose 6-phosphate <=> D-Fructose 1,6-bisphosphate. ATP + D-Fructose 6-phosphate <=> ADP + D-Fructose 1,6-bisphosphate (R00756, EC 2.7.1.11). Catalysed by 6-phosphofructokinase 2: pfkB (JTY_2043); ATP-dependent phosphofructokinase / diphosphate-dependent phosphofructokinase: pfkA (JTY_3027).
* Acetaldehyde <=> Acetate. Acetaldehyde + NAD+ + H2O <=> Acetate + NADH + H+ (R00710, EC 1.2.1.3). Catalysed by aldehyde dehydrogenase (NAD+): JTY_0153, JTY_0228, aldA (JTY_0790).
* Acetaldehyde <=> Acetate. Acetaldehyde + NADP+ + H2O <=> Acetate + NADPH + H+ (R00711, EC 1.2.1.-). Catalysed by aldehyde dehydrogenase: JTY_0468.
* Glycolate <=> Glyoxylate. Glycolate + Oxygen <=> Glyoxylate + Hydrogen peroxide (R00475, EC 1.1.3.15). Catalysed by glycolate dehydrogenase FAD-linked subunit: JTY_2289.
* Glycolate <=> Glyoxylate. Glycolate + Acceptor <=> Glyoxylate + Reduced acceptor (R00476, EC 1.1.99.14). Catalysed by glycolate dehydrogenase FAD-linked subunit: JTY_2289.
* (S)-Malate <=> Glyoxylate. (S)-Malate + CoA <=> Acetyl-CoA + H2O + Glyoxylate (R00472, EC 2.3.3.9). Catalysed by malate synthase: glcB (JTY_1856).
* Pyruvate <=> Phosphoenolpyruvate. ATP + Pyruvate <=> ADP + Phosphoenolpyruvate (R00200, EC 2.7.1.40). Catalysed by pyruvate kinase: pykA (JTY_1630).
* Phosphoenolpyruvate <=> Enolpyruvoyl-2-diphospho-5'-guanosine. Phosphoenolpyruvate + GTP <=> Enolpyruvoyl-2-diphospho-5'-guanosine + Diphosphate (R12646, EC 2.7.7.105). Catalysed by 2-phospho-L-lactate/phosphoenolpyruvate guanylyltransferase: JTY_2999.
* Enolpyruvoyl-2-diphospho-5'-guanosine + 7,8-Didemethyl-8-hydroxy-5-deazariboflavin <=> Dehydro coenzyme F420-0. Enolpyruvoyl-2-diphospho-5'-guanosine + 7,8-Didemethyl-8-hydroxy-5-deazariboflavin <=> GMP + Dehydro coenzyme F420-0 (R12648, EC 2.7.8.28). Catalysed by LPPG:FO 2-phospho-L-lactate transferase: fbiA.
* Dehydro coenzyme F420-0 <=> Coenzyme F420-0. Coenzyme F420-0 + FMN <=> Dehydro coenzyme F420-0 + Reduced FMN (R12720, EC 1.3.8.17). Catalysed by dehydro coenzyme F420 reductase / coenzyme F420-0:L-glutamate ligase / coenzyme F420-1:gamma-L-glutamate ligase: fbiB.
* Pyruvate <=> Acetyl-CoA. Pyruvate + CoA + NAD+ <=> Acetyl-CoA + CO2 + NADH + H+ (R00209, EC 1.2.1.104). Catalysed by pyruvate dehydrogenase E1 component: aceE (JTY_2252); dihydrolipoyl dehydrogenase: lpd (JTY_0472); pyruvate dehydrogenase E2 component (dihydrolipoyllysine-residue acetyltransferase): dlaT (JTY_2225).
* Succinate semialdehyde <=> Succinate. Succinate semialdehyde + NAD+ + H2O <=> Succinate + NADH + H+ (R00713, EC 1.2.1.16). Catalysed by succinate-semialdehyde dehydrogenase / glutarate-semialdehyde dehydrogenase: gabD1, gabD2.
* Succinate semialdehyde <=> Succinate. Succinate semialdehyde + NADP+ + H2O <=> Succinate + NADPH + H+ (R00714, EC 1.2.1.16, 1.2.1.79). Catalysed by succinate-semialdehyde dehydrogenase / glutarate-semialdehyde dehydrogenase: gabD1, gabD2.
* (S)-3-Hydroxybutanoyl-CoA <=> Acetoacetyl-CoA. (S)-3-Hydroxybutanoyl-CoA + NADP+ <=> Acetoacetyl-CoA + NADPH + H+ (R01976, EC 1.1.1.157). Catalysed by 3-hydroxybutyryl-CoA dehydrogenase: fadB2, fadB3.
* Oxaloacetate <=> Phosphoenolpyruvate. GTP + Oxaloacetate <=> GDP + Phosphoenolpyruvate + CO2 (R00431, EC 4.1.1.32). Catalysed by phosphoenolpyruvate carboxykinase (GTP): pckA (JTY_0217).
* Oxaloacetate <=> Phosphoenolpyruvate. ITP + Oxaloacetate <=> IDP + Phosphoenolpyruvate + CO2 (R00726, EC 4.1.1.32). Catalysed by phosphoenolpyruvate carboxykinase (GTP): pckA.
* L-Glutamate <=> L-Glutamine. 2 L-Glutamate + NADP+ <=> L-Glutamine + 2-Oxoglutarate + NADPH + H+ (R00114, EC 1.4.1.13). Catalysed by glutamate synthase (NADPH) large chain: gltB; glutamate synthase (NADPH) small chain: gltD.
* L-Glutamate <=> 2-Oxoglutarate. L-Glutamate + NAD+ + H2O <=> 2-Oxoglutarate + Ammonia + NADH + H+ (R00243, EC 1.4.1.2). Catalysed by glutamate dehydrogenase: gdh (JTY_2490).
* 2-Oxoglutarate <=> Succinyl-CoA. 2-Oxoglutarate + CoA + NAD+ <=> Succinyl-CoA + CO2 + NADH + H+ (R08549, EC 1.2.1.105). Catalysed by dihydrolipoyl dehydrogenase: lpd; multifunctional 2-oxoglutarate metabolism enzyme: kgd (JTY_1283).
* L-Glutamate <=> 4-Aminobutanoate. L-Glutamate <=> 4-Aminobutanoate + CO2 (R00261, EC 4.1.1.15). Catalysed by glutamate decarboxylase: gadB (JTY_3498).
* 4-Aminobutanoate <=> Succinate semialdehyde. 4-Aminobutanoate + 2-Oxoglutarate <=> Succinate semialdehyde + L-Glutamate (R01648, EC 2.6.1.19). Catalysed by 4-aminobutyrate aminotransferase / (S)-3-amino-2-methylpropionate transaminase / 5-aminovalerate transaminase: gabT.
* L-Glutamate <=> L-Glutamyl-tRNA(Glu). tRNA(Glu) + L-Glutamate + ATP <=> L-Glutamyl-tRNA(Glu) + Diphosphate + AMP (R05578, EC 6.1.1.17). Catalysed by glutamyl-tRNA synthetase: gltx (JTY_3008).
* L-Glutamyl-tRNA(Glu) <=> (S)-4-Amino-5-oxopentanoate. L-Glutamyl-tRNA(Glu) + NADPH + H+ <=> (S)-4-Amino-5-oxopentanoate + tRNA(Glu) + NADP+ (R04109, EC 1.2.1.70). Catalysed by glutamyl-tRNA reductase: hemA (JTY_0522).
* (S)-4-Amino-5-oxopentanoate <=> 5-Aminolevulinate. 5-Aminolevulinate <=> (S)-4-Amino-5-oxopentanoate (R02272, EC 5.4.3.8). Catalysed by glutamate-1-semialdehyde 2,1-aminomutase: hemL (JTY_0537).
* 5-Aminolevulinate <=> Porphobilinogen. 2 5-Aminolevulinate <=> Porphobilinogen + 2 H2O (R00036, EC 4.2.1.24). Catalysed by porphobilinogen synthase: hemB (JTY_0525).
* Porphobilinogen <=> Hydroxymethylbilane. 4 Porphobilinogen + H2O <=> Hydroxymethylbilane + 4 Ammonia (R00084, EC 2.5.1.61). Catalysed by hydroxymethylbilane synthase: hemC (JTY_0523).
* Hydroxymethylbilane <=> Uroporphyrinogen III. Hydroxymethylbilane <=> Uroporphyrinogen III + H2O (R03165, EC 4.2.1.75). Catalysed by uroporphyrinogen-III synthase: JTY_0267; uroporphyrinogen III methyltransferase / synthase: hemD (JTY_0524).
* Uroporphyrinogen III <=> Precorrin 2. 2 S-Adenosyl-L-methionine + Uroporphyrinogen III <=> 2 S-Adenosyl-L-homocysteine + Precorrin 2 (R03194, EC 2.1.1.107). Catalysed by uroporphyrin-III C-methyltransferase / precorrin-2 dehydrogenase / sirohydrochlorin ferrochelatase: cysG (JTY_2862); uroporphyrinogen III methyltransferase / synthase: hemD.
* Precorrin 2 <=> Sirohydrochlorin. Precorrin 2 + NAD+ <=> Sirohydrochlorin + NADH + H+ (R03947, EC 1.3.1.76). Catalysed by uroporphyrin-III C-methyltransferase / precorrin-2 dehydrogenase / sirohydrochlorin ferrochelatase: cysG.
* Isocitrate <=> Glyoxylate. Isocitrate <=> Succinate + Glyoxylate (R00479, EC 4.1.3.1). Catalysed by isocitrate/methylisocitrate lyase: icl, aceA.
* 3-Phospho-D-glycerate <=> 3-Phosphonooxypyruvate. 3-Phospho-D-glycerate + NAD+ <=> 3-Phosphonooxypyruvate + NADH + H+ (R01513, EC 1.1.1.95). Catalysed by D-3-phosphoglycerate dehydrogenase / 2-oxoglutarate reductase: serA2 (JTY_0748), serA1 (JTY_3012).
* D-Fructose 6-phosphate <=> D-Fructose 1,6-bisphosphate. Diphosphate + D-Fructose 6-phosphate <=> Orthophosphate + D-Fructose 1,6-bisphosphate (R00764, EC 2.7.1.90). Catalysed by ATP-dependent phosphofructokinase / diphosphate-dependent phosphofructokinase: pfkA.
* D-Ribose 5-phosphate <=> 5-Phospho-alpha-D-ribose 1-diphosphate. ATP + D-Ribose 5-phosphate <=> AMP + 5-Phospho-alpha-D-ribose 1-diphosphate (R01049, EC 2.7.6.1). Catalysed by ribose-phosphate pyrophosphokinase: prsA (JTY_1046).
